One subsystem of Gut microbiome atlas model msp_0138, a genome-scale metabolic model of Bifidobacterium pseudocatenulatum (metagenomic species pangenome msp_0138): 23 reactions.
The model file names no subsystems; reactions are grouped by the subsystem or pathway that their identifiers have in BiGG, VMH, KEGG or MetaCyc, so a group may be only a fragment of its pathway.

1. 2,5-dioxopentanoate:NADP+ 5-oxidoreductase, EC 1.2.1.26
   H2O + NADP + 2,5-Dioxopentanoate => NADPH + 2-Oxoglutarate + 2 H+  (cytosol)

2. UTP:alpha-D-glucose-1-phosphate uridylyltransferase, EC 2.7.7.9
   UTP + Glucose-1-phosphate <=> PPi + UDP-glucose  (cytosol)

3. UDPglucose:NAD+ oxidoreductase, EC 1.1.1.22
   H2O + 2 NAD + UDP-glucose => 2 NADH + 3 H+ + UDPglucuronate  (cytosol)

4. D-xylose:NAD+ 1-oxidoreductase, EC 1.1.1.175, 1.1.1.121
   NAD + Xylose <=> NADH + H+ + D-Xylonolactone  (cytosol)

5. D-xylose:NADP+ 1-oxidoreductase, EC 1.1.1.179
   NADP + Xylose <=> NADPH + H+ + D-Xylonolactone  (cytosol)

6. D-Xylose ketol-isomerase, EC 5.3.1.5
   Xylose <=> D-Lyxulose  (cytosol)

7. ATP:D-xylulose 5-phosphotransferase, EC 2.7.1.17
   ATP + D-Lyxulose => ADP + D-Xylulose5-phosphate  (cytosol)

8. Xylitol:NAD+ 2-oxidoreductase (D-xylulose-forming), EC 1.1.1.9
   NADH + H+ + D-Lyxulose => NAD + Xylitol  (cytosol)

9. D-arabinitol:NADP+ oxidoreductase, EC 1.1.1.287
   NADPH + H+ + D-Lyxulose => NADP + D-Lyxitol  (cytosol)

10. D-arabinitol:NADP+ oxidoreductase, EC 1.1.1.287
   NADP + D-Lyxitol <=> NADPH + H+ + D-Ribulose  (cytosol)

11. ATP:D-ribulose 5-phosphotransferase, EC 2.7.1.16, 2.7.1.47
   ATP + D-Ribulose => ADP + D-Ribulose5-phosphate  (cytosol)

12. 2-Dehydro-3-deoxy-D-gluconate:NAD+ 5-oxidoreductase, EC 1.1.1.125, 1.1.1.127
   NADH + H+ + 2,5-Diketo-3-deoxy-D-gluconate => NAD + 2-keto-3-deoxygluconate  (cytosol)

13. L-Arabitol:NAD+ 1-oxidoreductase, EC 1.1.1.21
   NADH + H+ + L-Arabinose => NAD + L-Lyxitol  (cytosol)

14. L-Arabitol:NADP+ 1-oxidoreductase, EC 1.1.1.21
   NADPH + H+ + L-Arabinose => NADP + L-Lyxitol  (cytosol)

15. L-Arabinose ketol-isomerase, EC 5.3.1.4
   L-Arabinose <=> L-Ribulose  (cytosol)

16. ATP:L-ribulose 5-phosphotransferase, EC 2.7.1.16
   ATP + L-Ribulose => ADP + L-ribulose-5-phosphate  (cytosol)

17. L-ribulose-5-phosphate 3-epimerase, EC 5.1.3.22, 5.-.-.-
   L-ribulose-5-phosphate <=> L-Xylulose 5-phosphate  (cytosol)

18. ATP:L-rhamnulose 1-phosphotransferase, EC 2.7.1.5
   ATP + L-Lyxulose <=> ADP + L-Xylulose 1-phosphate  (cytosol)

19. L-Xylulose 1-phosphate lactaldehyde-lyase, EC 4.1.2.19
   L-Xylulose 1-phosphate => Glycerone-phosphate + Glycolaldehyde  (cytosol)

20. D-Mannonate:NAD+ 5-oxidoreductase, EC 1.1.1.57
   NAD + D-Mannonate <=> NADH + H+ + D-Fructuronate  (cytosol)

21. D-Altronate:NAD+ 3-oxidoreductase, EC 1.1.1.58
   NAD + D-Altronate <=> NADH + H+ + D-Tagaturonate  (cytosol)

22. rxn05122, EC 3.2.1.67
   H2O + Digalacturonate => 2 D-Galacturonate  (cytosol)

23. beta-D-Glucuronoside glucuronosohydrolase, EC 3.2.1.31
   H2O + Glucuronide => Alcohol + Glucuronate  (cytosol)

Subsystem: Pentose and glucuronate interconversions